1262974.0 (lanl/friendlyNets): Vitamin B6 metabolism
Organism: Succinatimonas sp. CAG:777
7 reactions and 6 genes.
The model file names no subsystems; reactions are grouped by the subsystem or pathway that their identifiers have in BiGG, VMH, KEGG or MetaCyc, so a group may be only a fragment of its pathway.

- 1-deoxy-D-xylulose5-phosphate + 3-Amino-2-oxopropyl phosphate → Phosphate + Pyridoxine phosphate + 2 H2O + H+ in the cytosol. pyridoxine 5'-phosphate synthase (EC 2.6.99.2), encoded by CCX91313.1.
- O2 + Pyridoxine phosphate → Pyridoxal phosphate + H2O2 in the cytosol. Pyridoxine 5-phosphate:oxygen oxidoreductase (deaminating) (EC 1.4.3.5), encoded by CCX92942.1.
- Pyridoxamine phosphate + H2O + O2 → Pyridoxal phosphate + NH3 + H2O2 in the cytosol. Pyridoxamine-5'-phosphate:oxygen oxidoreductase (deaminating) (EC 1.4.3.5), encoded by CCX92942.1.
- 4-(Phosphonooxy)-threonine + NAD ⇌ 2-Amino-3-oxo-4-phosphonooxybutyrate + NADH + H+ in the cytosol. NAD-dependent threonine 4-phosphate dehydrogenase (EC 1.1.1.262), encoded by CCX90993.1.
- 4-Phosphoerythronate + NAD ⇌ 2-Oxo-3-hydroxy-4-phosphobutanoate + NADH + H+ in the cytosol. 4-phospho-D-erythronate:NAD+ 2-oxidoreductase (EC 1.1.1.290), encoded by CCX90213.1.
- 2-Oxoglutarate + 4-(Phosphonooxy)-threonine ⇌ L-Glutamate + 2-Oxo-3-hydroxy-4-phosphobutanoate in the cytosol. O-Phospho-4-hydroxy-L-threonine:2-oxoglutarate aminotransferase (EC 2.6.1.52), encoded by CCX91573.1.
- H2O + 4-(Phosphonooxy)-threonine → 4-Hydroxy-L-threonine + Phosphate in the cytosol. O-Phospho-4-hydroxy-L-threonine phospho-lyase (adding water) (EC 4.2.3.1), encoded by CCX91031.1.